One subsystem of SRR9220099.asm1 (Gibbons-Lab/2021_microbiome_course_data), a genome-scale metabolic model of an organism or community that the file does not name: 5 reactions and 4 genes.
The model file names no subsystems; reactions are grouped by the subsystem or pathway that their identifiers have in BiGG, VMH, KEGG or MetaCyc, so a group may be only a fragment of its pathway.

reaction | equation | compartment | EC | gene rule | PMID
Acetyl-CoA synthase (propionate) | ATP + Coenzyme A + Propionate (n-C3:0) → AMP + Propanoyl-CoA + Diphosphate | cytosol | 6.2.1.17 | k141_174_104 or k141_208_54 or k141_62_153 | -
PACPT_1 | Coenzyme A + Propionyladenylate ⇌ AMP + Propanoyl-CoA | cytosol | - | k141_208_54 | -
Propionyl-CoA carboxylase | ATP + Bicarbonate + Propanoyl-CoA → ADP + H+ + (S)-Methylmalonyl-CoA + Phosphate | cytosol | 6.4.1.3 | k141_176_60 | -
APAT_1 | ATP + Propionate (n-C3:0) ⇌ Propionyladenylate + Diphosphate | cytosol | - | k141_208_54 | -
(S)-Methylmalonate semialdehyde:NAD+ oxidoreductase (CoA-propanoylating) | Coenzyme A + (S)-Methylmalonate semialdehyde + Nicotinamide adenine dinucleotide → CO2 + Nicotinamide adenine dinucleotide - reduced + Propanoyl-CoA | cytosol | 1.2.1.27 | - | -

Subsystem: Propanoate metabolism